Pathway: Carbon metabolism - Enhydrobacter sp. bin_2004
KEGG pathway enhy01200
Organism: Enhydrobacter sp. bin_2004
Projected from a reference pathway through KEGG orthologs, so not all of it need apply to this organism.
Only part of this genome's gene assignments is listed here.
Class: Pathway map

[Reactions]
- D-Glyceraldehyde 3-phosphate + Glycerone phosphate <=> D-Fructose 1,6-bisphosphate. D-Fructose 1,6-bisphosphate <=> Glycerone phosphate + D-Glyceraldehyde 3-phosphate (R01068, EC 4.1.2.13). Catalysed by fructose-bisphosphate aldolase, class I: OJF58_004412.
- D-Erythrose 4-phosphate + Glycerone phosphate => Sedoheptulose 1,7-bisphosphate. Sedoheptulose 1,7-bisphosphate <=> Glycerone phosphate + D-Erythrose 4-phosphate (R01829, EC 4.1.2.13). Catalysed by fructose-bisphosphate aldolase, class I: OJF58_004412.
